# Cardiolipin Biosynthesis CL(8:0/11:0/i-19:0/21:0) (SMP0226945)

Organism: Homo sapiens
Category: Metabolite Pathway / Metabolic

## Description
Cardiolipin (CL) is an important component of the inner mitochondrial membrane where it constitutes about 20% of the total lipid composition. It is essential for the optimal function of numerous enzymes that are involved in mitochondrial energy metabolism (Wikipedia). Cardiolipin biosynthesis occurs mainly in the mitochondria, but there also exists an alternative synthesis route for CDP-diacylglycerol that takes place in the endoplasmic reticulum. This second route may supplement this pathway. All membrane-localized enzymes are coloured dark green in the image. First, dihydroxyacetone phosphate (or glycerone phosphate) from glycolysis is used by the cytosolic enzyme glycerol-3-phosphate dehydrogenase [NAD(+)] to synthesize sn-glycerol 3-phosphate. Second, the mitochondrial outer membrane enzyme glycerol-3-phosphate acyltransferase esterifies an acyl-group to the sn-1 position of sn-glycerol 3-phosphate to form 1-acyl-sn-glycerol 3-phosphate (lysophosphatidic acid or LPA). Third, the enzyme 1-acyl-sn-glycerol-3-phosphate acyltransferase converts LPA into phosphatidic acid (PA or 1,2-diacyl-sn-glycerol 3-phosphate) by esterifying an acyl-group to the sn-2 position of the glycerol backbone. PA is then transferred to the inner mitochondrial membrane to continue cardiolipin synthesis. Fourth, magnesium-dependent phosphatidate cytidylyltransferase catalyzes the conversion of PA into CDP-diacylglycerol. Fifth, CDP-diacylglycerol--glycerol-3-phosphate 3-phosphatidyltransferase synthesizes phosphatidylglycerophosphate (PGP). Sixth, phosphatidylglycerophosphatase and protein-tyrosine phosphatase dephosphorylates PGP to form phosphatidylglycerol (PG). Last, cardiolipin synthase catalyzes the synthesis of cardiolipin by transferring a phosphatidyl group from a second CDP-diacylglycerol to PG. It requires a divalent metal cation cofactor.

## References
PMID 16678169, PMID 21173190, PMID 22409430, PMID 18238778, PMID 16460752, PMID 24549054, PMID 7772607, PMID 14702039, PMID 17974005